# Cardiolipin Biosynthesis CL(18:2(9Z,12Z)/18:2(9Z,12Z)/20:4(5Z,8Z,11Z,14Z)/18:1(11Z)) (SMP0029414, PW030291)

Organism: Homo sapiens
Category: Metabolic

## Summary
Cardiolipin (CL) is an important component of the inner mitochondrial membrane where it constitutes about 20% of the total lipid composition. It is essential for the optimal function of numerous enzymes that are involved in mitochondrial energy metabolism. (Wikipedia) Cardiolipin biosynthesis occurs mainly in the mitochondria, but there also exists an alternative synthesis route for CDP-diacylglycerol that takes place in the endoplasmic reticulum. This second route may supplement this pathway. All membrane-localized enzymes are coloured dark green in the image. First, dihydroxyacetone phosphate (or glycerone phosphate) from glycolysis is used by the cytosolic enzyme glycerol-3-phosphate dehydrogenase [NAD(+)] to synthesize sn-glycerol 3-phosphate. Second, the mitochondrial outer membrane enzyme glycerol-3-phosphate acyltransferase esterifies an acyl-group to the sn-1 position of sn-glycerol 3-phosphate to form 1-acyl-sn-glycerol 3-phosphate (lysophosphatidic acid or LPA). Third, the enzyme 1-acyl-sn-glycerol-3-phosphate acyltransferase converts LPA into phosphatidic acid (PA or 1,2-diacyl-sn-glycerol 3-phosphate) by esterifying an acyl-group to the sn-2 position of the glycerol backbone. PA is then transferred to the inner mitochondrial membrane to continue cardiolipin synthesis. Fourth, magnesium-dependent phosphatidate cytidylyltransferase catalyzes the conversion of PA into CDP-diacylglycerol. Fifth, CDP-diacylglycerol--glycerol-3-phosphate 3-phosphatidyltransferase synthesizes phosphatidylglycerophosphate (PGP). Sixth, phosphatidylglycerophosphatase and protein-tyrosine phosphatase dephosphorylates PGP to form phosphatidylglycerol (PG). Last, cardiolipin synthase catalyzes the synthesis of cardiolipin by transferring a phosphatidyl group from a second CDP-diacylglycerol to PG. It requires a divalent metal cation cofactor.

## Steps
1. NADH + Dihydroxyacetone phosphate + Hydrogen Ion => NAD + Glycerol 3-phosphate; catalyst: Glycerol-3-phosphate dehydrogenase [NAD(+)], cytoplasmic (GPD1)
2. Linoleoyl-CoA + Glycerol 3-phosphate => Coenzyme A + LPA(18:2(9Z,12Z)/0:0); catalyst: Glycerol-3-phosphate acyltransferase 1, mitochondrial (GPAM)
3. Linoleoyl-CoA + LPA(18:2(9Z,12Z)/0:0) => Coenzyme A + PA(18:2(9Z,12Z)/18:2(9Z,12Z)); catalyst: 1-acyl-sn-glycerol-3-phosphate acyltransferase epsilon (AGPAT5)
4. Cytidine triphosphate + PA(18:2(9Z,12Z)/18:2(9Z,12Z)) => CDP-DG(18:2(9Z,12Z)/18:2(9Z,12Z)) + Pyrophosphate; catalyst: Phosphatidate cytidylyltransferase 2 (CDS2); EC 2.7.7.41
5. CDP-DG(18:2(9Z,12Z)/18:2(9Z,12Z)) + Glycerol 3-phosphate => Cytidine monophosphate + PGP(18:2(9Z,12Z)/18:2(9Z,12Z)); catalyst: CDP-diacylglycerol--glycerol-3-phosphate 3-phosphatidyltransferase, mitochondrial (PGS1); EC 2.7.8.5
6. Water + PGP(18:2(9Z,12Z)/18:2(9Z,12Z)) => Phosphate + PG(18:2(9Z,12Z)/18:2(9Z,12Z)); catalyst: Phosphatidylglycerophosphatase and protein-tyrosine phosphatase 1 (PTPMT1)
7. CDP-DG(20:4(5Z,8Z,11Z,14Z)/18:1(11Z)) + PG(18:2(9Z,12Z)/18:2(9Z,12Z)) => Cytidine monophosphate + CL(18:2(9Z,12Z)/18:2(9Z,12Z)/20:4(5Z,8Z,11Z,14Z)/18:1(11Z)); catalyst: Cardiolipin synthase (CRLS1)

## Linked pathways
Glycolysis via Dihydroxyacetone phosphate

## Proteins
Phosphatidate cytidylyltransferase 2 (CDS2, O95674); Cardiolipin synthase (CRLS1, Q9UJA2); CDP-diacylglycerol--glycerol-3-phosphate 3-phosphatidyltransferase, mitochondrial (PGS1, Q32NB8); Glycerol-3-phosphate acyltransferase 1, mitochondrial (GPAM, Q9HCL2); Glycerol-3-phosphate dehydrogenase [NAD(+)], cytoplasmic (GPD1, P21695); Phosphatidylglycerophosphatase and protein-tyrosine phosphatase 1 (PTPMT1, Q8WUK0); 1-acyl-sn-glycerol-3-phosphate acyltransferase epsilon (AGPAT5, Q9NUQ2)

## Metabolites
CDP-DG(18:2(9Z,12Z)/18:2(9Z,12Z)); CDP-DG(20:4(5Z,8Z,11Z,14Z)/18:1(11Z)); CL(18:2(9Z,12Z)/18:2(9Z,12Z)/20:4(5Z,8Z,11Z,14Z)/18:1(11Z)); Coenzyme A; Cytidine monophosphate; Cytidine triphosphate; Dihydroxyacetone phosphate; Glycerol 3-phosphate; Hydrogen Ion; LPA(18:2(9Z,12Z)/0:0); Linoleoyl-CoA; NAD; NADH; PA(18:2(9Z,12Z)/18:2(9Z,12Z)); PG(18:2(9Z,12Z)/18:2(9Z,12Z)); PGP(18:2(9Z,12Z)/18:2(9Z,12Z)); Phosphate; Pyrophosphate; Water

## References
PMID 16678169, PMID 21173190, PMID 22409430, PMID 18238778, PMID 16460752, PMID 24549054, PMID 7772607, PMID 14702039, PMID 17974005